One subsystem of AAA041L13Balanced (celawson87/reverseEcology), a genome-scale metabolic model of an organism or community that the file does not name: 26 reactions and 3 genes.

reaction | equation | compartment | EC | gene rule | PMID
isohexadecanoyl-phosphatidate cytidylyltransferase | 1,2-diisohexadecanoyl-sn-glycerol 3-phosphate + CTP ⇌ PPi + CDP-1,2-diisohexadecanoylglycerol | cytoplasm | 2.7.7.41 | kb|g.236169.CDS.900 | -
isohexadecanoyl-CDPdiacylglycerol:sn-glycerol-3-phosphate 3-phosphatidyltransferase | CDP-1,2-diisohexadecanoylglycerol + Glycerol-3-phosphate ⇌ CMP + Diisohexadecanoylphosphatidylglycerophosphate | cytoplasm | 2.7.8.5 | kb|g.236169.CDS.309 or kb|g.236169.CDS.346 | -
CDP-diacylglycerol synthetase (n-C18:0) | CTP + 1,2-dioctadecanoyl-sn-glycerol 3-phosphate ⇌ PPi + CDP-1,2-dioctadecanoylglycerol | cytoplasm | 2.7.7.41 | kb|g.236169.CDS.900 | -
Phosphatidylglycerol synthase (n-C18:0) | Glycerol-3-phosphate + CDP-1,2-dioctadecanoylglycerol ⇌ CMP + Phosphatidylglycerophosphate dioctadecanoyl | cytoplasm | 2.7.8.5 | kb|g.236169.CDS.309 or kb|g.236169.CDS.346 | -
anteisoheptadecanoyl-phosphatidate cytidylyltransferase | 1,2-dianteisoheptadecanoyl-sn-glycerol 3-phosphate + CTP ⇌ PPi + CDP-1,2-dianteisoheptadecanoylglycerol | cytoplasm | 2.7.7.41 | kb|g.236169.CDS.900 | -
anteisoheptadecanoyl-CDPdiacylglycerol:sn-glycerol-3-phosphate 3-phosphatidyltransferase | Glycerol-3-phosphate + CDP-1,2-dianteisoheptadecanoylglycerol ⇌ CMP + Dianteisoheptadecanoylphosphatidylglycerophosphate | cytoplasm | 2.7.8.5 | kb|g.236169.CDS.309 or kb|g.236169.CDS.346 | -
CDP-diacylglycerol synthetase (n-C14:1) | CTP + 1,2-ditetradec-7-enoyl-sn-glycerol 3-phosphate ⇌ PPi + CDP-1,2-ditetradec-7-enoylglycerol | cytoplasm | 2.7.7.41 | kb|g.236169.CDS.900 | -
Phosphatidylglycerol synthase (n-C14:1) | Glycerol-3-phosphate + CDP-1,2-ditetradec-7-enoylglycerol ⇌ CMP + Phosphatidylglycerophosphate ditetradec-7-enoyl | cytoplasm | 2.7.8.5 | kb|g.236169.CDS.309 or kb|g.236169.CDS.346 | -
CDP-diacylglycerol synthetase (n-C16:0) | CTP + 1,2-dihexadecanoyl-sn-glycerol 3-phosphate ⇌ PPi + CDP-1,2-dihexadecanoylglycerol | cytoplasm | 2.7.7.41 | kb|g.236169.CDS.900 | -
Phosphatidylglycerol synthase (n-C16:0) | Glycerol-3-phosphate + CDP-1,2-dihexadecanoylglycerol ⇌ CMP + Phosphatidylglycerophosphate dihexadecanoyl | cytoplasm | 2.7.8.5 | kb|g.236169.CDS.309 or kb|g.236169.CDS.346 | -
CDP-diacylglycerol synthetase (n-C18:1) | CTP + 1,2-dioctadec-11-enoyl-sn-glycerol 3-phosphate ⇌ PPi + CDP-1,2-dioctadec-11-enoylglycerol | cytoplasm | 2.7.7.41 | kb|g.236169.CDS.900 | -
Phosphatidylglycerol synthase (n-C18:1) | Glycerol-3-phosphate + CDP-1,2-dioctadec-11-enoylglycerol ⇌ CMP + Phosphatidylglycerophosphate dioctadec-11-enoyl | cytoplasm | 2.7.8.5 | kb|g.236169.CDS.309 or kb|g.236169.CDS.346 | -
isotetradecanoyl-phosphatidate cytidylyltransferase | CTP + 1,2-diisotetradecanoyl-sn-glycerol 3-phosphate ⇌ PPi + CDP-1,2-diisotetradecanoylglycerol | cytoplasm | 2.7.7.41 | kb|g.236169.CDS.900 | -
isotetradecanoyl-CDPdiacylglycerol:sn-glycerol-3-phosphate 3-phosphatidyltransferase | Glycerol-3-phosphate + CDP-1,2-diisotetradecanoylglycerol ⇌ CMP + Diisotetradecanoylphosphatidylglycerophosphate | cytoplasm | 2.7.8.5 | kb|g.236169.CDS.309 or kb|g.236169.CDS.346 | -
CDP-diacylglycerol synthetase (n-C14:0) | CTP + 1,2-ditetradecanoyl-sn-glycerol 3-phosphate ⇌ PPi + CDP-1,2-ditetradecanoylglycerol | cytoplasm | 2.7.7.41 | kb|g.236169.CDS.900 | -
Phosphatidylglycerol synthase (n-C14:0) | Glycerol-3-phosphate + CDP-1,2-ditetradecanoylglycerol ⇌ CMP + Phosphatidylglycerophosphate ditetradecanoyl | cytoplasm | 2.7.8.5 | kb|g.236169.CDS.309 or kb|g.236169.CDS.346 | -
isopentadecanoyl-phosphatidate cytidylyltransferase | CTP + 1,2-diisopentadecanoyl-sn-glycerol 3-phosphate ⇌ PPi + CDP-1,2-diisopentadecanoylglycerol | cytoplasm | 2.7.7.41 | kb|g.236169.CDS.900 | -
isopentadecanoyl-CDPdiacylglycerol:sn-glycerol-3-phosphate 3-phosphatidyltransferase | Glycerol-3-phosphate + CDP-1,2-diisopentadecanoylglycerol ⇌ CMP + Diisopentadecanoylphosphatidylglycerophosphate | cytoplasm | 2.7.8.5 | kb|g.236169.CDS.309 or kb|g.236169.CDS.346 | -
CDP-diacylglycerol synthetase (n-C12:0) | CTP + 1,2-didodecanoyl-sn-glycerol 3-phosphate ⇌ PPi + CDP-1,2-didodecanoylglycerol | cytoplasm | 2.7.7.41 | kb|g.236169.CDS.900 | -
Phosphatidylglycerol synthase (n-C12:0) | Glycerol-3-phosphate + CDP-1,2-didodecanoylglycerol ⇌ CMP + Phosphatidylglycerophosphate didodecanoyl | cytoplasm | 2.7.8.5 | kb|g.236169.CDS.309 or kb|g.236169.CDS.346 | -
anteisopentadecanoyl-phosphatidate cytidylyltransferase | CTP + 1,2-dianteisopentadecanoyl-sn-glycerol 3-phosphate ⇌ PPi + CDP-1,2-dianteisopentadecanoylglycerol | cytoplasm | 2.7.7.41 | kb|g.236169.CDS.900 | -
anteisopentadecanoyl-CDPdiacylglycerol:sn-glycerol-3-phosphate 3-phosphatidyltransferase | Glycerol-3-phosphate + CDP-1,2-dianteisopentadecanoylglycerol ⇌ CMP + Dianteisopentadecanoylphosphatidylglycerophosphate | cytoplasm | 2.7.8.5 | kb|g.236169.CDS.309 or kb|g.236169.CDS.346 | -
CDP-diacylglycerol synthetase (n-C16:1) | CTP + 1,2-dihexadec-9-enoyl-sn-glycerol 3-phosphate ⇌ PPi + CDP-1,2-dihexadec-9-enoylglycerol | cytoplasm | 2.7.7.41 | kb|g.236169.CDS.900 | -
Phosphatidylglycerol synthase (n-C16:1) | Glycerol-3-phosphate + CDP-1,2-dihexadec-9-enoylglycerol ⇌ CMP + Phosphatidylglycerophosphate dihexadec-9-enoyl | cytoplasm | 2.7.8.5 | kb|g.236169.CDS.309 or kb|g.236169.CDS.346 | -
isoheptadecanoyl-phosphatidate cytidylyltransferase | CTP + 1,2-diisoheptadecanoyl-sn-glycerol 3-phosphate ⇌ PPi + CDP-1,2-diisoheptadecanoylglycerol | cytoplasm | 2.7.7.41 | kb|g.236169.CDS.900 | -
isoheptadecanoyl-CDPdiacylglycerol:sn-glycerol-3-phosphate 3-phosphatidyltransferase | CDP-1,2-diisoheptadecanoylglycerol + Glycerol-3-phosphate ⇌ CMP + Diisoheptadecanoylphosphatidylglycerophosphate | cytoplasm | 2.7.8.5 | kb|g.236169.CDS.309 or kb|g.236169.CDS.346 | -

Subsystem: Glycerolipid and Glycerophospholipid Metabolism in Bacteria